Lactobacillus_reuteri_CF48_3A_ (opencobra/cobratoolbox): Peptide metabolism
Organism: Limosilactobacillus reuteri CF48-3A
18 reactions and 2 genes.

reaction | equation | compartment | EC | gene rule | PMID
Hydrolysis of L-alanyl-L-aspartate | L-alanyl-L-aspartate + H2O ⇌ L-alanine + L-aspartate(1-) | cytosol | - | 525341.3.peg.1686 or 525341.3.peg.643 | -
Hydrolysis of L-alanyl-L-glutamine | L-alanyl-L-glutamine + H2O ⇌ L-alanine + L-glutamine | cytosol | - | 525341.3.peg.1686 or 525341.3.peg.643 | -
Hydrolysis of L-alanyl-L-glutamate | L-alanyl-L-glutamate + H2O ⇌ L-alanine + L-glutamate(1-) | cytosol | - | 525341.3.peg.1686 or 525341.3.peg.643 | -
Hydrolysis of L-alanylglycine | L-alanylglycine + H2O ⇌ L-alanine + Glycine | cytosol | - | 525341.3.peg.1686 or 525341.3.peg.643 | -
Hydrolysis of L-alanyl-L-histidine | L-alanyl-L-histidine + H2O ⇌ L-alanine + L-histidine | cytosol | - | 525341.3.peg.1686 or 525341.3.peg.643 | -
Hydrolysis of L-alanyl-L-leucine | L-alanyl-L-leucine + H2O ⇌ L-alanine + L-leucine | cytosol | - | 525341.3.peg.1686 or 525341.3.peg.643 | -
Hydrolysis of L-alanyl-L-threonine | L-alanyl-L-threonine + H2O ⇌ L-alanine + L-threonine | cytosol | - | 525341.3.peg.1686 or 525341.3.peg.643 | -
Hydrolysis of L-methionyl-L-alanine | H2O + L-methionyl-L-alanine ⇌ L-alanine + L-methionine | cytosol | - | 525341.3.peg.1686 or 525341.3.peg.643 | -
Hydrolysis of Glycyl-L-methionine | Glycyl-L-methionine + H2O ⇌ Glycine + L-methionine | cytosol | - | 525341.3.peg.1686 or 525341.3.peg.643 | -
Hydrolysis of Glycyl-L-asparagine | Glycyl-L-asparagine + H2O ⇌ L-asparagine + Glycine | cytosol | - | 525341.3.peg.1686 or 525341.3.peg.643 | -
Hydrolysis of Glycyl-L-aspartate | Glycyl-L-aspartate + H2O ⇌ L-aspartate(1-) + Glycine | cytosol | - | 525341.3.peg.1686 or 525341.3.peg.643 | -
Hydrolysis of Glycyl-L-glutamine | Glycyl-L-glutamine + H2O ⇌ L-glutamine + Glycine | cytosol | - | 525341.3.peg.1686 or 525341.3.peg.643 | -
Hydrolysis of Glycyl-L-glutamate | Glycyl-L-glutamate + H2O ⇌ L-glutamate(1-) + Glycine | cytosol | - | 525341.3.peg.1686 or 525341.3.peg.643 | -
Hydrolysis of Glycylleucine | Glycylleucine + H2O ⇌ Glycine + L-leucine | cytosol | 3.4.11.2 | 525341.3.peg.1686 or 525341.3.peg.643 | -
Hydrolysis of Glycylphenylalanine | Glycylphenylalanine + H2O ⇌ Glycine + L-phenylalanine | cytosol | 3.4.11.2, 3.4.13 | 525341.3.peg.1686 or 525341.3.peg.643 | -
Hydrolysis of Prolylglycine | Glycylproline + H2O ⇌ Glycine + L-proline | cytosol | 3.4.13.18 | 525341.3.peg.1686 or 525341.3.peg.643 | -
Hydrolysis of Glycyl-L-tyrosine | Glycyl-L-tyrosine + H2O ⇌ Glycine + L-tyrosine | cytosol | - | 525341.3.peg.1686 or 525341.3.peg.643 | -
Gly-Cys aminopeptidase | Gly-Cys + H2O → L-cysteine + Glycine | cytosol | - | 525341.3.peg.1686 or 525341.3.peg.643 | -

Genes: 525341.3.peg.1686, 525341.3.peg.643